AGORA 1.03 Clostridium saccharoperbutylacetonicum N1-4(HMT): Starch and sucrose metabolism
Organism: Clostridium saccharoperbutylacetonicum N1-4(HMT)
31 reactions and 35 genes.

- 8 H2O + starch, structure 1 (1,6-{7[1,4-Glc], 4[1,4-Glc]}) → 8 D-glucose + starch, structure 2 (1,6-{2[1,4-Glc], [1,4-Glc]}) in the extracellular space. Alpha-Amylase, Extracellular (Strch1 -> Strch2), no gene assigned.
- H2O + starch, structure 2 (1,6-{2[1,4-Glc], [1,4-Glc]}) → D-glucose + Maltose in the extracellular space. Oligo-1, 6-Glucosidase (Strch2 ->Strch3), Extracellular, no gene assigned.
- glycogen, structure 2 (glycogenin-1,6-{7[1,4-Glc], 4[1,4-Glc]}) + 8 H2O → 8 D-glucose + glycogen, structure 4 (glycogenin-1,6-{2[1,4-Glc], [1,4-Glc]}) in the extracellular space. Alpha-Amylase, Extracellular (Glygn2 -> Glygn4), no gene assigned.
- glycogen, structure 4 (glycogenin-1,6-{2[1,4-Glc], [1,4-Glc]}) + H2O → D-glucose + glycogen, structure 5 (glycogenin-2[1,4-Glc]) in the extracellular space. Oligo-1, 6-Glucosidase (Glygn4 -> Glygn5), Extracellular, no gene assigned.
- glycogen, structure 5 (glycogenin-2[1,4-Glc]) + H2O → Tyr-194 of apo-glycogenin protein (primer for glycogen synthesis) + Maltose in the extracellular space. Glucoamylase, Extracellular (Glygn5 -> Malt), no gene assigned.
- cellobiose + H2O → 2 D-glucose in the cytosol. 1,4-beta-D-Glucan glucohydrolase (EC 3.2.1.21, 3.2.1.74), encoded by g.32397.CDS.2379 or g.32397.CDS.510 or g.32397.CDS.4274 or g.32397.CDS.4439 or g.32397.CDS.5704 or g.32397.CDS.5321 or g.32397.CDS.1681 or g.32397.CDS.4517 or g.32397.CDS.5630 or g.32397.CDS.4639 or g.32397.CDS.3249 or g.32397.CDS.5798 or g.32397.CDS.5567.
- H2O + alpha-Methyl-D-glucoside ⇌ D-glucose + methanol in the cytosol. beta-glucosidase (methyl-alpha-D-glucoside), encoded by g.32397.CDS.4517 or g.32397.CDS.1681 or g.32397.CDS.5321 or g.32397.CDS.5704 or g.32397.CDS.4439 or g.32397.CDS.5567 or g.32397.CDS.5798 or g.32397.CDS.4639 or g.32397.CDS.5630 or g.32397.CDS.3249 or g.32397.CDS.510 or g.32397.CDS.2379 or g.32397.CDS.4274.
- H2O + beta-Methylglucoside ⇌ D-glucose + methanol in the cytosol. beta-glucosidase, encoded by g.32397.CDS.4274 or g.32397.CDS.510 or g.32397.CDS.2379 or g.32397.CDS.5567 or g.32397.CDS.5630 or g.32397.CDS.4639 or g.32397.CDS.3249 or g.32397.CDS.5798 or g.32397.CDS.5321 or g.32397.CDS.1681 or g.32397.CDS.4517 or g.32397.CDS.4439 or g.32397.CDS.5704.
- cellobiose + H2O ⇌ 2 beta D-glucose in the cytosol. 1,4-beta-D-Glucan glucohydrolase, reversible, encoded by g.32397.CDS.1681 or g.32397.CDS.5321 or g.32397.CDS.4517 or g.32397.CDS.4439 or g.32397.CDS.5704 or g.32397.CDS.5567 or g.32397.CDS.3249 or g.32397.CDS.5630 or g.32397.CDS.4639 or g.32397.CDS.5798 or g.32397.CDS.510 or g.32397.CDS.2379 or g.32397.CDS.4274.
- Dextrin + 5 H2O → 6 D-glucose in the cytosol. Maltodextrin glucosidase (dextrin), encoded by g.32397.CDS.5233 or g.32397.CDS.1112.
- H2O + Sucrose 6-phosphate → D-Fructose + D-Glucose 6-phosphate in the cytosol. beta-fructofuranosidase (EC 3.2.1.26), encoded by g.32397.CDS.5737.
- ADP alpha-D-glucoside(2-) → ADP + Glycogen + H+ in the cytosol. glycogen synthase (ADPGlc) (EC 2.4.1.21), encoded by g.32397.CDS.5103.
- Glycogen + phosphate → D-Glucose 1-phosphate in the cytosol. glycogen phosphorylase, encoded by g.32397.CDS.1114 or (g.32397.CDS.5153 or g.32397.CDS.857).
- 3-Phospho-D-glyceroyl phosphate + D-Glucose 1-phosphate ⇌ 3-Phospho-D-glycerate + Alpha-D-Glucose 1,6-bisphosphate in the cytosol. 3 phospho D glyceroyl phosphate alpha D glucose 1 phosphate 6 phosphotransferase, encoded by g.32397.CDS.5277 or g.32397.CDS.1708 or g.32397.CDS.4900.
- CTP + D-Glucose 1-phosphate + H+ ⇌ CDPglucose + Diphosphate in the cytosol. Glucose-1-phosphate cytidylyltransferase (EC 2.7.7.33), encoded by g.32397.CDS.4929.
- maltopentaose + phosphate ⇌ D-Glucose 1-phosphate + Maltotetraose in the cytosol. Maltodextrin phosphorylase (maltopentaose) (EC 2.4.1.1), encoded by g.32397.CDS.1114.
- Maltohexaose + phosphate ⇌ D-Glucose 1-phosphate + maltopentaose in the cytosol. Maltodextrin phosphorylase (maltohexaose) (EC 2.4.1.1), encoded by g.32397.CDS.1114.
- maltoheptaose + phosphate ⇌ D-Glucose 1-phosphate + Maltohexaose in the cytosol. Maltodextrin phosphorylase (maltoheptaose) (EC 2.4.1.1), encoded by g.32397.CDS.1114.
- Maltose + Maltohexaose → D-glucose + maltoheptaose in the cytosol. Amylomaltase (maltohexaose) (EC 2.4.1.25), encoded by g.32397.CDS.543 or g.32397.CDS.1150.
- H2O + maltoheptaose → D-glucose + Maltohexaose in the cytosol. Maltodextrin glucosidase (maltoheptaose) (EC 3.2.1.20), encoded by g.32397.CDS.1112 or g.32397.CDS.5233.
- H2O + Maltohexaose → D-glucose + maltopentaose in the cytosol. Maltodextrin glucosidase (maltohexaose) (EC 3.2.1.20), encoded by g.32397.CDS.5233 or g.32397.CDS.1112.
- Maltose + maltopentaose → D-glucose + Maltohexaose in the cytosol. Amylomaltase (maltopentaose) (EC 2.4.1.25), encoded by g.32397.CDS.1150 or g.32397.CDS.543.
- H2O + maltopentaose → D-glucose + Maltotetraose in the cytosol. Maltodextrin glucosidase (maltopentaose) (EC 3.2.1.20, 3.2.1.74), encoded by g.32397.CDS.5233 or g.32397.CDS.1112.
- Maltose + Maltotetraose → D-glucose + maltopentaose in the cytosol. Amylomaltase (maltotetraose) (EC 2.4.1.25), encoded by g.32397.CDS.1150 or g.32397.CDS.543.
- H2O + Maltotetraose → D-glucose + maltotriose in the cytosol. Maltodextrin glucosidase (maltotetraose), encoded by g.32397.CDS.1112 or g.32397.CDS.5233.
- Maltose + maltotriose → D-glucose + Maltotetraose in the cytosol. Amylomaltase (maltotriose) (EC 2.4.1.25), encoded by g.32397.CDS.1150 or g.32397.CDS.543.
- H2O + maltotriose → D-glucose + Maltose in the cytosol. Maltodextrin Glucosidase (Maltotriose) (EC 3.2.1.20), encoded by g.32397.CDS.5233 or g.32397.CDS.1112.
- H2O + Maltose → 2 D-glucose in the cytosol. Alpha-Glucosidase (EC 3.2.1.20), encoded by (g.32397.CDS.1112 or g.32397.CDS.5233) or (g.32397.CDS.4564 or g.32397.CDS.5744 or g.32397.CDS.5866) or g.32397.CDS.4246.
- H2O + Isomaltose, Brachiose → 2 D-glucose in the cytosol. Isomaltose 6-alpha-D-glucanohydrolase, encoded by g.32397.CDS.5233 or g.32397.CDS.1112.
- H2O + Maltose 6-phosphate → D-Glucose 6-phosphate + D-glucose in the cytosol. maltose-6-phosphate hydrolase, encoded by g.32397.CDS.5402 or g.32397.CDS.5031 or g.32397.CDS.5445 or g.32397.CDS.1203.
- H2O + alpha,alpha-Trehalose 6-phosphate → D-Glucose 6-phosphate + D-glucose in the cytosol. trehalose-6-phosphate hydrolase (EC 3.2.1.122, 3.2.1.93), encoded by g.32397.CDS.2144.

Genes: g.32397.CDS.1150, g.32397.CDS.543, g.32397.CDS.2379, g.32397.CDS.510, g.32397.CDS.4274, g.32397.CDS.4439, g.32397.CDS.5704, g.32397.CDS.5321, g.32397.CDS.1681, g.32397.CDS.4517, g.32397.CDS.5630, g.32397.CDS.4639, g.32397.CDS.3249, g.32397.CDS.5798, g.32397.CDS.5567, g.32397.CDS.5233, g.32397.CDS.1112, g.32397.CDS.5737, g.32397.CDS.5277, g.32397.CDS.1708, g.32397.CDS.4900, g.32397.CDS.4929, g.32397.CDS.1114, g.32397.CDS.5153, g.32397.CDS.857, g.32397.CDS.5103, g.32397.CDS.4564, g.32397.CDS.5744, g.32397.CDS.5866, g.32397.CDS.4246, g.32397.CDS.5402, g.32397.CDS.5031, g.32397.CDS.5445, g.32397.CDS.1203, g.32397.CDS.2144